Vitamin B12 metabolism in Streptococcus pneumoniae 4075 00
Subsystem of AGORA2 Streptococcus pneumoniae 4075 00, a genome-scale metabolic model of Streptococcus pneumoniae 4075 00, version 2.01. It holds 11 reactions and 1 gene.

- Adenosyl cobyrinate diamide + 4 ATP + 4 L-glutamine + 4 H2O => adenosyl-cobyric acid + 4 ADP + 4 L-glutamate + 4 H+ + 4 phosphate in the cytosol. adenosylcobyric acid synthase (glutamine-hydrolysing) (EC 6.3.5.10), encoded by 760873.3.1478.peg.
- ATP + Cobinamide + H+ <=> Adenosyl cobinamide + triphosphate(5-) in the cytosol. Cobinamide adenyltransferase (EC 2.5.1.17), no gene assigned.
- Adenosyl cobinamide + ATP => Adenosyl cobinamide phosphate + ADP + H+ in the cytosol. Adenosyl cobinamide kinase (EC 2.7.1.156), no gene assigned.
- Adenosyl cobinamide phosphate + GTP + H+ => Adenosine-GDP-cobinamide + Diphosphate in the cytosol. Adenosyl cobinamide phosphate guanyltransferase (EC 2.7.1.156), no gene assigned.
- Adenosine-GDP-cobinamide + N1-(alpha-D-ribosyl)-5,6-dimethylbenzimidazole => Adenosylcobalamin + GMP + H+ in the cytosol. Adenosylcobalamin 5-phosphate synthase (EC 3.1.3.73), no gene assigned.
- 2 S-Adenosyl-L-methionine + Coproporphyrinogen III => 2 CO2 + 2 5-Deoxyadenosine + 2 L-methionine + Protoporphyrinogen IX in the cytosol. Oxygen Independent coproporphyrinogen-III oxidase (EC 1.3.99.22), no gene assigned.
- 3 Fumarate + Protoporphyrinogen IX => Protoporphyrin + 3 Succinate in the cytosol. protoporphyrinogen oxidase (anaerobic) (EC 1.3.3.4), no gene assigned.
- N1-(5-Phospho-alpha-D-ribosyl)-5,6-dimethylbenzimidazole + H2O => phosphate + N1-(alpha-D-ribosyl)-5,6-dimethylbenzimidazole in the cytosol. alpha-ribazole 5-phosphate phosphatase (EC 3.1.3.-), no gene assigned.
- 2 S-Adenosyl-L-methionine + Uroporphyrinogen III => 2 S-Adenosyl-L-homocysteine + dihydrosirohydrochlorin + H+ in the cytosol. uroporphyrinogen methyltransferase (EC 2.1.1.107), no gene assigned.
- dihydrosirohydrochlorin + NAD+ => H+ + NADH + sirohydrochlorin in the cytosol. sirohydrochlorin dehydrogenase (NAD) (EC 1.3.1.76, 2.1.1.107), no gene assigned.
- Fe2+ + sirohydrochlorin => 3 H+ + Siroheme in the cytosol. sirohydrochlorin ferrochelatase (EC 2.1.1.107, 1.3.1.76, 4.99.1.4), no gene assigned.